EMBL GEMs Treponema succinifaciens DSM 2489: Transport, Inner Membrane
Organism: Treponema succinifaciens DSM 2489
40 reactions and 16 genes.
The model file names no subsystems; reactions are grouped by the subsystem or pathway that their identifiers have in BiGG, VMH, KEGG or MetaCyc, so a group may be only a fragment of its pathway.

reaction | equation | compartment | EC | gene rule | PMID
2AGPA141tipp: 2-Acyl-sn-glycero-3-phosphatidate (n-C14:1) transporter via facilitated diffusion (periplasm) | 2-tetradec-7-enoyl-sn-glycerol 3-phosphate [periplasm] -> 2-tetradec-7-enoyl-sn-glycerol 3-phosphate [cytosol] | several | - | - | -
2AGPG120tipp: 2-Acyl-sn-glycero-3-phosphoglycerol (n-C12:0) transporter via facilitated diffusion (periplasm) | 2-Acyl-sn-glycero-3-phosphoglycerol (n-C12:0) [periplasm] -> 2-Acyl-sn-glycero-3-phosphoglycerol (n-C12:0) [cytosol] | several | - | - | -
2AGPG140tipp: 2-Acyl-sn-glycero-3-phosphoglycerol (n-C14:0) transporter via facilitated diffusion (periplasm) | 2-Acyl-sn-glycero-3-phosphoglycerol (n-C14:0) [periplasm] -> 2-Acyl-sn-glycero-3-phosphoglycerol (n-C14:0) [cytosol] | several | - | - | -
2AGPG161tipp: 2-Acyl-sn-glycero-3-phosphoglycerol (n-C16:1) transporter via facilitated diffusion (periplasm) | 2-Acyl-sn-glycero-3-phosphoglycerol (n-C16:1) [periplasm] -> 2-Acyl-sn-glycero-3-phosphoglycerol (n-C16:1) [cytosol] | several | - | - | -
2AGPG180tipp: 2-Acyl-sn-glycero-3-phosphoglycerol (n-C18:0) transporter via facilitated diffusion (periplasm) | 2-Acyl-sn-glycero-3-phosphoglycerol (n-C18:0) [periplasm] -> 2-Acyl-sn-glycero-3-phosphoglycerol (n-C18:0) [cytosol] | several | - | - | -
2AGPG181tipp: 2-Acyl-sn-glycero-3-phosphoglycerol (n-C18:1) transporter via facilitated diffusion (periplasm) | 2-Acyl-sn-glycero-3-phosphoglycerol (n-C18:1) [periplasm] -> 2-Acyl-sn-glycero-3-phosphoglycerol (n-C18:1) [cytosol] | several | - | - | -
ACt2ipp: Acetate transport out via proton symport (periplasm) | Acetate [cytosol] + H+ [cytosol] -> Acetate [periplasm] + H+ [periplasm] | several | - | - | -
ADEt2rpp: Adenine transport via proton symport (reversible) (periplasm) | Adenine [periplasm] + H+ [periplasm] <-> Adenine [cytosol] + H+ [cytosol] | several | - | TRESU_RS07055 | -
ALAALAabcpp: D-alanyl-D-alanine (DalaDala) transport via ABC system (periplasm) | ATP [cytosol] + H2O [cytosol] + D-Alanyl-D-alanine [periplasm] -> ADP [cytosol] + D-Alanyl-D-alanine [cytosol] + H+ [cytosol] + Phosphate [cytosol] | several | - | - | -
CA2abcpp: Calcium transport via ABC system (periplasm) | ATP [cytosol] + H2O [cytosol] + Calcium [periplasm] -> ADP [cytosol] + Calcium [cytosol] + H+ [cytosol] + Phosphate [cytosol] | several | 3.6.3.8 | - | -
CO2tpp: CO2 transporter via diffusion (periplasm) | CO2 [periplasm] <-> CO2 [cytosol] | several | - | none (spontaneous) | -
DALAt2pp: D-alanine transport in via proton symport (periplasm) | D-Alanine [periplasm] + H+ [periplasm] -> D-Alanine [cytosol] + H+ [cytosol] | several | - | - | -
GALabcpp: D-galactose transport via ABC system (periplasm) | ATP [cytosol] + H2O [cytosol] + D-Galactose [periplasm] -> ADP [cytosol] + D-Galactose [cytosol] + H+ [cytosol] + Phosphate [cytosol] | several | 3.6.3.17 | (TRESU_RS06960 and TRESU_RS06965 and WP_013701549.1) or (TRESU_RS11975 and TRESU_RS11980 and TRESU_RS11985 and TRESU_RS11990) | -
GLCabcpp: D-glucose transport via ABC system (periplasm) | ATP [cytosol] + H2O [cytosol] + D-Glucose [periplasm] -> ADP [cytosol] + D-Glucose [cytosol] + H+ [cytosol] + Phosphate [cytosol] | several | 3.6.3.17 | TRESU_RS06960 and TRESU_RS06965 and WP_013701549.1 | -
GLCURt2rpp: D-glucuronate transport via proton symport, reversible (periplasm) | D-Glucuronate [periplasm] + H+ [periplasm] <-> D-Glucuronate [cytosol] + H+ [cytosol] | several | - | - | -
GLYCtpp: Glycerol transport via channel (periplasm) | Glycerol [cytosol] <-> Glycerol [periplasm] | several | - | none (spontaneous) | -
GUAt2pp: Guanine transport in via proton symport (periplasm) | Guanine [periplasm] + H+ [periplasm] -> Guanine [cytosol] + H+ [cytosol] | several | - | TRESU_RS07055 | -
GUAtpp: Guanine transport via diffusion (periplasm) | Guanine [periplasm] <-> Guanine [cytosol] | several | - | - | -
H2Otpp: H2O transport via diffusion (periplasm) | H2O [periplasm] <-> H2O [cytosol] | several | - | none (spontaneous) | -
HEXt2rpp: Hexanoate transport via proton symport, reversible (periplasm) | H+ [periplasm] + Hexanoate (n-C6:0) [periplasm] <-> H+ [cytosol] + Hexanoate (n-C6:0) [cytosol] | several | - | - | -
HXANt2pp: Hypoxanthine transport in via proton symport (periplasm) | H+ [periplasm] + Hypoxanthine [periplasm] -> H+ [cytosol] + Hypoxanthine [cytosol] | several | - | TRESU_RS07055 | -
LYSabcpp: L-lysine transport via ABC system (periplasm) | ATP [cytosol] + H2O [cytosol] + L-Lysine [periplasm] -> ADP [cytosol] + H+ [cytosol] + L-Lysine [cytosol] + Phosphate [cytosol] | several | 3.6.3.21 | TRESU_RS02260 and TRESU_RS02265 | -
MEOHtrpp: Methanol reversible transport via diffusion (periplasm) | Methanol [periplasm] <-> Methanol [cytosol] | several | - | none (spontaneous) | -
METabcpp: L-methionine transport via ABC system (periplasm) | ATP [cytosol] + H2O [cytosol] + L-Methionine [periplasm] -> ADP [cytosol] + H+ [cytosol] + L-Methionine [cytosol] + Phosphate [cytosol] | several | - | (TRESU_RS12800 and TRESU_RS12805) or (TRESU_RS12800 and TRESU_RS12805 and TRESU_RS12905) | -
OXFOt4pp: Oxalate:Formate antiporter (periplasm) | Formate [cytosol] + Oxalate [periplasm] <-> Oxalate [cytosol] + Formate [periplasm] | several | - | - | -
PA141abcpp: Phosphatidate transport via ABC system (n-C14:1, periplasm) | ATP [cytosol] + H2O [cytosol] + 1,2-ditetradec-7-enoyl-sn-glycerol 3-phosphate [cytosol] -> ADP [cytosol] + H+ [cytosol] + Phosphate [cytosol] + 1,2-ditetradec-7-enoyl-sn-glycerol 3-phosphate [periplasm] | several | - | - | -
PG120abcpp: Phosphatidylglycerol transport via ABC system (n-C12:0, periplasm) | ATP [cytosol] + H2O [cytosol] + Phosphatidylglycerol (didodecanoyl, n-C12:0) [cytosol] -> ADP [cytosol] + H+ [cytosol] + Phosphate [cytosol] + Phosphatidylglycerol (didodecanoyl, n-C12:0) [periplasm] | several | - | - | -
PG140abcpp: Phosphatidylglycerol transport via ABC system (n-C14:0, periplasm) | ATP [cytosol] + H2O [cytosol] + Phosphatidylglycerol (ditetradecanoyl, n-C14:0) [cytosol] -> ADP [cytosol] + H+ [cytosol] + Phosphate [cytosol] + Phosphatidylglycerol (ditetradecanoyl, n-C14:0) [periplasm] | several | - | - | -
PG161abcpp: Phosphatidylglycerol transport via ABC system (n-C16:1, periplasm) | ATP [cytosol] + H2O [cytosol] + Phosphatidylglycerol (dihexadec-9-enoyl, n-C16:1) [cytosol] -> ADP [cytosol] + H+ [cytosol] + Phosphate [cytosol] + Phosphatidylglycerol (dihexadec-9-enoyl, n-C16:1) [periplasm] | several | - | - | -
PG180abcpp: Phosphatidylglycerol transport via ABC system (n-C18:0, periplasm) | ATP [cytosol] + H2O [cytosol] + Phosphatidylglycerol (dioctadecanoyl, n-C18:0) [cytosol] -> ADP [cytosol] + H+ [cytosol] + Phosphate [cytosol] + Phosphatidylglycerol (dioctadecanoyl, n-C18:0) [periplasm] | several | - | - | -
PG181abcpp: Phosphatidylglycerol transport via ABC system (n-C18:1, periplasm) | ATP [cytosol] + H2O [cytosol] + Phosphatidylglycerol (dioctadec-11-enoyl, n-C18:1) [cytosol] -> ADP [cytosol] + H+ [cytosol] + Phosphate [cytosol] + Phosphatidylglycerol (dioctadec-11-enoyl, n-C18:1) [periplasm] | several | - | - | -
PIt7ipp: Phosphate transport in via three Na+ symporter (periplasm) | 3 Sodium [periplasm] + Phosphate [periplasm] -> 3 Sodium [cytosol] + Phosphate [cytosol] | several | - | TRESU_RS10535 | -
PPAt4pp: Na+/Propionate symporter (periplasm) | Sodium [periplasm] + Propionate (n-C3:0) [periplasm] -> Sodium [cytosol] + Propionate (n-C3:0) [cytosol] | several | - | putP | -
PROt2rpp: L-proline reversible transport via proton symport (periplasm) | H+ [periplasm] + L-Proline [periplasm] <-> H+ [cytosol] + L-Proline [cytosol] | several | - | - | -
PROt4pp: Na+/Proline-L symporter (periplasm) | Sodium [periplasm] + L-Proline [periplasm] -> Sodium [cytosol] + L-Proline [cytosol] | several | - | putP | -
RIBabcpp: D-ribose transport via ABC system (periplasm) | ATP [cytosol] + H2O [cytosol] + D-Ribose [periplasm] -> ADP [cytosol] + H+ [cytosol] + Phosphate [cytosol] + D-Ribose [cytosol] | several | 3.6.3.17 | TRESU_RS11975 and TRESU_RS11980 and TRESU_RS11985 and TRESU_RS11990 | -
TOLtpp: Toluene transport via diffusion | Toluene [periplasm] <-> Toluene [cytosol] | several | - | - | -
XYLUt2pp: L-xylulose transport in via proton symport (periplasm) | H+ [periplasm] + L-Xylulose [periplasm] -> H+ [cytosol] + L-Xylulose [cytosol] | several | - | - | -
DARBabcpp: D-arabinose transport via ABC system (periplasm) | ATP [cytosol] + H2O [cytosol] + D Arabinose [periplasm] -> ADP [cytosol] + H+ [cytosol] + Phosphate [cytosol] + D Arabinose [cytosol] | several | - | - | -
DARBt3ipp: D-arabinose transport via proton antiport (periplasm) | H+ [periplasm] + D Arabinose [cytosol] -> H+ [cytosol] + D Arabinose [periplasm] | several | - | TRESU_RS11180 | -

Genes: TRESU_RS07055, TRESU_RS11180, TRESU_RS06960, TRESU_RS06965, WP_013701549.1, TRESU_RS11975, TRESU_RS11980, TRESU_RS11985, TRESU_RS11990, TRESU_RS02260, TRESU_RS02265, TRESU_RS12800, TRESU_RS12805, TRESU_RS12905, TRESU_RS10535, putP